# Metabolic pathways - Pantoea sp. At-9b (part 7 of 11)
KEGG pathway pao01100
Organism: Pantoea sp. At-9b (Prokaryotes > Bacteria > Enterobacteria > Pantoea)
The steps and any description are KEGG's general ones. This genome's genes are matched to them by orthology.

Further reactions
(3S)-3-Hydroxyadipyl-CoA <=> 3-Oxoadipyl-CoA. (3S)-3-Hydroxyadipyl-CoA + NAD+ <=> 3-Oxoadipyl-CoA + NADH + H+ (R06941, EC 1.1.1.35). Catalysed by 3-hydroxyacyl-CoA dehydrogenase / enoyl-CoA hydratase / 3-hydroxybutyryl-CoA epimerase: Pat9b_2786; 3-hydroxyacyl-CoA dehydrogenase / enoyl-CoA hydratase / 3-hydroxybutyryl-CoA epimerase / enoyl-CoA isomerase: Pat9b_0194.
3-Oxoadipyl-CoA <=> Succinyl-CoA. Succinyl-CoA + Acetyl-CoA <=> CoA + 3-Oxoadipyl-CoA (R00829, EC 2.3.1.16). Catalysed by acetyl-CoA acyltransferase: Pat9b_0193, Pat9b_2787.
Coproporphyrin III <=> Fe-coproporphyrin III. Fe-coproporphyrin III + 2 H+ <=> Coproporphyrin III + Fe2+ (R11329, EC 4.99.1.9). Catalysed by protoporphyrin/coproporphyrin ferrochelatase: Pat9b_0986.
L-Leucine <=> 4-Methyl-2-oxopentanoate. L-Leucine + 2-Oxoglutarate <=> 4-Methyl-2-oxopentanoate + L-Glutamate (R01090, EC 2.6.1.42). Catalysed by branched-chain amino acid aminotransferase: Pat9b_3838, Pat9b_4175.
Oxaloacetate <=> L-Aspartate. L-Aspartate + 2-Oxoglutarate <=> Oxaloacetate + L-Glutamate (R00355, EC 2.6.1.1). Catalysed by aspartate aminotransferase: Pat9b_0400, Pat9b_5560, Pat9b_5653, Pat9b_5718; aspartate aminotransferase: Pat9b_1346.
Pyruvate <=> L-Alanine. L-Alanine + 2-Oxoglutarate <=> Pyruvate + L-Glutamate (R00258, EC 2.6.1.2). Catalysed by alanine-synthesizing transaminase: Pat9b_2734.
N-Acetyl-L-citrulline <=> L-Citrulline. N-Acetyl-L-citrulline + H2O <=> Acetate + L-Citrulline (R09107, EC 3.5.1.16). Catalysed by acetylornithine deacetylase: Pat9b_3855, Pat9b_5452.
Anthraniloyl-CoA <=> 2-Methylquinolin-4-ol. Anthraniloyl-CoA + 2 Malonyl-CoA <=> 2-Methylquinolin-4-ol + 3 CO2 + 3 CoA (R12049, EC 2.3.1.-). Catalysed by acyl carrier protein: Pat9b_1483, Pat9b_1702.
Indoleglycerol phosphate <=> Indole. Indoleglycerol phosphate <=> Indole + D-Glyceraldehyde 3-phosphate (R02340, EC 4.2.1.20). Catalysed by tryptophan synthase alpha chain: Pat9b_2091; tryptophan synthase beta chain: Pat9b_2090.
Nitrogen <=> Ammonia. 16 ATP + Nitrogen + 8 Reduced ferredoxin + 8 H+ + 16 H2O <=> 16 Orthophosphate + 16 ADP + 8 Oxidized ferredoxin + 2 Ammonia + Hydrogen (R05185, EC 1.18.6.1). Catalysed by nitrogenase molybdenum-iron protein alpha chain: Pat9b_4719; nitrogenase iron protein NifH: Pat9b_4720; nitrogenase molybdenum-iron protein beta chain: Pat9b_4718.
Acetate <=> Acetyl-CoA. ATP + Acetate + CoA <=> AMP + Diphosphate + Acetyl-CoA (R00235, EC 6.2.1.1). Catalysed by acetyl-CoA synthetase: Pat9b_0328.
L-Gulonate <=> L-Gulono-1,4-lactone. L-Gulono-1,4-lactone + H2O <=> L-Gulonate (R02933, EC 3.1.1.17). Catalysed by gluconolactonase: Pat9b_1876.
CO2 <=> Formate. CO2 + Hydrogen <=> Formate (R12754, EC 1.17.98.5). Catalysed by formate dehydrogenase (hydrogenase) / hydrogen-dependent carbon dioxide reductase: Pat9b_5794.
5,10-Methylenetetrahydrofolate <=> 5-Methyltetrahydrofolate. 5-Methyltetrahydrofolate + NAD+ <=> 5,10-Methylenetetrahydrofolate + NADH + H+ (R07168, EC 1.5.1.54). Catalysed by methylenetetrahydrofolate reductase (NADH): Pat9b_3857.
L-Lysine <=> Cadaverine. L-Lysine <=> Cadaverine + CO2 (R00462, EC 4.1.1.18). Catalysed by lysine decarboxylase: Pat9b_0767.
Thiamin monophosphate <=> Thiamine. Thiamin monophosphate + H2O <=> Thiamine + Orthophosphate (R02135, EC 3.1.3.1, 3.1.3.100). Catalysed by alkaline phosphatase: Pat9b_2358; ribosome biogenesis GTPase / thiamine phosphate phosphatase: Pat9b_3566.
2-trans,6-trans-Farnesal <=> Farnesoic acid. 2-trans,6-trans-Farnesal + NAD+ + H2O <=> Farnesoic acid + NADH + H+ (R08146, EC 1.2.1.3). Catalysed by aldehyde dehydrogenase (NAD+): Pat9b_1863, Pat9b_2487.
L-Threonine <=> 2-Oxobutanoate. L-Threonine <=> 2-Oxobutanoate + Ammonia (R00996, EC 4.3.1.19). Catalysed by threonine dehydratase: Pat9b_3836, Pat9b_4936.
(Gal)1 (GlcNAc)2 (S)1 <=> (Gal)1 (GlcNAc)1 (S)1. G13074 + H2O <=> G01391 + N-Acetyl-D-glucosamine (R07809, EC 3.2.1.52). Catalysed by hexosaminidase: Pat9b_0527, Pat9b_2624.
(Gal)1 (GlcNAc)2 (S)2 <=> (Gal)1 (GlcNAc)1 (S)1. G13073 + H2O <=> G01391 + N-Acetyl-D-glucosamine 6-sulfate (R07810, EC 3.2.1.52). Catalysed by hexosaminidase: Pat9b_0527, Pat9b_2624.
7,8-Dihydroneopterin 3'-triphosphate <=> 6-Pyruvoyltetrahydropterin. 7,8-Dihydroneopterin 3'-triphosphate <=> 6-Pyruvoyltetrahydropterin + Triphosphate (R04286, EC 4.2.3.12). Catalysed by 6-pyruvoyltetrahydropterin/6-carboxytetrahydropterin synthase: Pat9b_3089.
Ammonia <=> L-Glutamine. ATP + L-Glutamate + Ammonia <=> ADP + Orthophosphate + L-Glutamine (R00253, EC 6.3.1.2). Catalysed by glutamine synthetase: Pat9b_1574, Pat9b_3941, Pat9b_4521.
(2R)-O-Phospho-3-sulfolactate <=> (2R)-3-Sulfolactate. (2R)-O-Phospho-3-sulfolactate + H2O <=> (2R)-3-Sulfolactate + Orthophosphate (R05789, EC 3.1.3.71). Catalysed by 2-phosphosulfolactate phosphatase: Pat9b_5516.
(2R)-3-Sulfolactate <=> 3-Sulfopyruvate. (2R)-3-Sulfolactate + NAD+ <=> 3-Sulfopyruvate + NADH + H+ (R07136, EC 1.1.1.37). Catalysed by malate dehydrogenase: Pat9b_3569.
L-Aspartate 4-semialdehyde <=> L-2,4-Diaminobutanoate. L-Glutamate + L-Aspartate 4-semialdehyde <=> 2-Oxoglutarate + L-2,4-Diaminobutanoate (R06977, EC 2.6.1.76). Catalysed by diaminobutyrate-2-oxoglutarate transaminase: Pat9b_5651.
3-Oxopropanoate <=> Acetyl-CoA. 3-Oxopropanoate + CoA + NAD+ <=> Acetyl-CoA + CO2 + NADH + H+ (R00705, EC 1.2.1.18, 1.2.1.27). Catalysed by malonate-semialdehyde dehydrogenase (acetylating) / methylmalonate-semialdehyde dehydrogenase: Pat9b_3732.
3-Oxopropanoate <=> Acetyl-CoA. 3-Oxopropanoate + CoA + NADP+ <=> Acetyl-CoA + CO2 + NADPH + H+ (R00706, EC 1.2.1.18). Catalysed by malonate-semialdehyde dehydrogenase (acetylating) / methylmalonate-semialdehyde dehydrogenase: Pat9b_3732.
O-Phospho-L-homoserine <=> L-Threonine. O-Phospho-L-homoserine + H2O <=> L-Threonine + Orthophosphate (R01466, EC 4.2.3.1). Catalysed by threonine synthase: Pat9b_0610.
Reduced FMN <=> FMN. Reduced FMN + NAD+ <=> FMN + NADH + H+ (R05705, EC 1.5.1.41). Catalysed by NAD(P)H-flavin reductase: Pat9b_0192.
1-Dephospho-KDO2-lipid A <=> 1-PEtN-KDO2-lipid A. Phosphatidylethanolamine + 1-Dephospho-KDO2-lipid A <=> Diacylglycerol + 1-PEtN-KDO2-lipid A (R12202, EC 2.7.8.43). Catalysed by lipid A ethanolaminephosphotransferase: Pat9b_1687.
L-Serine <=> Pyruvate. L-Serine <=> Pyruvate + Ammonia (R00220, EC 4.3.1.17, 4.3.1.19). Catalysed by L-serine dehydratase: Pat9b_2233; threonine dehydratase: Pat9b_3836, Pat9b_4936.
3-Aminopropanal <=> beta-Alanine. 3-Aminopropanal + NAD+ + H2O <=> beta-Alanine + NADH + H+ (R00904, EC 1.2.1.3). Catalysed by aldehyde dehydrogenase (NAD+): Pat9b_1863, Pat9b_2487.
8-Amino-7-(carboxyamino)nonanoate <=> Dethiobiotin. 8-Amino-7-(carboxyamino)nonanoate + ATP <=> Dethiobiotin + ADP + Orthophosphate (R12934, EC 6.3.3.3). Catalysed by dethiobiotin synthetase: Pat9b_1164, Pat9b_1973.
UDP-N-acetyl-2-amino-2-deoxy-D-glucuronate <=> UDP-2-acetamido-2-deoxy-alpha-D-ribo-hex-3-uluronate. UDP-N-acetyl-2-amino-2-deoxy-D-glucuronate + NAD+ <=> UDP-2-acetamido-2-deoxy-alpha-D-ribo-hex-3-uluronate + NADH + H+ (R10140, EC 1.1.1.335). Catalysed by UDP-N-acetyl-2-amino-2-deoxyglucuronate dehydrogenase: Pat9b_4259.
Decaprenol phosphate + UDP-N-acetyl-D-glucosamine <=> GlcNAc-pyrophosphoryldecaprenol. UDP-N-acetyl-D-glucosamine + Decaprenol phosphate <=> UMP + GlcNAc-pyrophosphoryldecaprenol (R12075, EC 2.7.8.35). Catalysed by UDP-GlcNAc:undecaprenyl-phosphate/decaprenyl-phosphate GlcNAc-1-phosphate transferase: Pat9b_0142.
S-Adenosyl-L-methionine <=> S-Adenosyl-L-homocysteine. S-Adenosyl-L-methionine + DNA cytosine <=> S-Adenosyl-L-homocysteine + 5-Methylcytosine in DNA (R04858, EC 2.1.1.37). Catalysed by DNA (cytosine-5)-methyltransferase 1: Pat9b_2165, Pat9b_2414.
1D-myo-Inositol 3-phosphate <=> myo-Inositol. 1D-myo-Inositol 3-phosphate + H2O <=> myo-Inositol + Orthophosphate (R01187, EC 3.1.3.25). Catalysed by myo-inositol-1(or 4)-monophosphatase: Pat9b_0908, Pat9b_2940, Pat9b_5457.
N4-Acetylaminobutanal <=> 4-Acetamidobutanoate. N4-Acetylaminobutanal + NAD+ + H2O <=> 4-Acetamidobutanoate + NADH + H+ (R05050, EC 1.2.1.3). Catalysed by aldehyde dehydrogenase (NAD+): Pat9b_1863, Pat9b_2487.
(S)-Malate <=> Pyruvate + CO2. (S)-Malate + NADP+ <=> Pyruvate + CO2 + NADPH + H+ (R00216, EC 1.1.1.40). Catalysed by malate dehydrogenase (oxaloacetate-decarboxylating)(NADP+): Pat9b_2854.
sn-Glycerol 3-phosphate <=> 1-Acyl-sn-glycerol 3-phosphate. sn-Glycerol 3-phosphate + Acyl-CoA <=> 1-Acyl-sn-glycerol 3-phosphate + CoA (R00851, EC 2.3.1.15). Catalysed by glycerol-3-phosphate O-acyltransferase: Pat9b_0289.
1-Acyl-sn-glycerol 3-phosphate <=> Phosphatidate. Phosphatidate + CoA <=> 1-Acyl-sn-glycerol 3-phosphate + Acyl-CoA (R02241, EC 2.3.1.51). Catalysed by 1-acyl-sn-glycerol-3-phosphate acyltransferase: Pat9b_3367.
(S)-1-Pyrroline-5-carboxylate <=> L-Proline. L-Proline + NAD+ <=> (S)-1-Pyrroline-5-carboxylate + NADH + H+ (R01248, EC 1.5.1.2). Catalysed by pyrroline-5-carboxylate reductase: Pat9b_0876, Pat9b_5603.
Canthaxanthin <=> Phoenicoxanthin. Canthaxanthin + 2 Reduced ferredoxin + H+ + Oxygen <=> Phoenicoxanthin + 2 Oxidized ferredoxin + H2O (R07568, EC 1.14.15.24). Catalysed by beta-carotene 3-hydroxylase: Pat9b_5262.
Phoenicoxanthin <=> Astaxanthin. Phoenicoxanthin + 2 Reduced ferredoxin + H+ + Oxygen <=> Astaxanthin + 2 Oxidized ferredoxin + H2O (R07572, EC 1.14.15.24). Catalysed by beta-carotene 3-hydroxylase: Pat9b_5262.
1,6-Anhydro-N-acetyl-beta-muramate <=> N-Acetylmuramic acid 6-phosphate. ATP + 1,6-Anhydro-N-acetyl-beta-muramate + H2O <=> ADP + N-Acetylmuramic acid 6-phosphate (R12755, EC 2.7.1.170). Catalysed by anhydro-N-acetylmuramic acid kinase: Pat9b_1716.
dTDP-4-amino-4,6-dideoxy-D-glucose <=> dTDP-4-acetamido-4,6-dideoxy-D-glucose. Acetyl-CoA + dTDP-4-amino-4,6-dideoxy-D-glucose <=> CoA + dTDP-4-acetamido-4,6-dideoxy-D-glucose (R10174, EC 2.3.1.209). Catalysed by dTDP-4-amino-4,6-dideoxy-D-glucose acyltransferase: Pat9b_2371.
Prephenate <=> L-Arogenate. Oxaloacetate + L-Arogenate <=> L-Aspartate + Prephenate (R01731, EC 2.6.1.57). Catalysed by aromatic-amino-acid transaminase: Pat9b_0302.
L-Ornithine <=> D-Ornithine (R00672, EC 5.1.1.10). Catalysed by amino-acid racemase: Pat9b_5153.
L-Arogenate <=> L-Phenylalanine. L-Arogenate <=> L-Phenylalanine + H2O + CO2 (R00691, EC 4.2.1.51, 4.2.1.91). Catalysed by cyclohexadienyl dehydratase: Pat9b_3375; chorismate mutase / prephenate dehydratase: Pat9b_3046.
N-Acetyl-D-glucosamine <=> N-Acetyl-D-glucosamine 6-phosphate. ATP + N-Acetyl-D-glucosamine <=> ADP + N-Acetyl-D-glucosamine 6-phosphate (R01201, EC 2.7.1.59). Catalysed by N-acetylglucosamine kinase: Pat9b_1893.
L-Ornithine <=> Putrescine. L-Ornithine <=> Putrescine + CO2 (R00670, EC 4.1.1.17). Catalysed by ornithine decarboxylase: Pat9b_3239.
UDP-glucuronate <=> UDP-D-galacturonate (R01385, EC 5.1.3.6). Catalysed by UDP-glucuronate 4-epimerase: Pat9b_2181.
Hexadecanoic acid <=> Palmitoyl-CoA. ATP + Hexadecanoic acid + CoA <=> AMP + Palmitoyl-CoA + Diphosphate (R01280, EC 6.2.1.3). Catalysed by long-chain-fatty-acid---CoA ligase: Pat9b_2225.
Ubiquinone + NADH + H+ => Ubiquinol + NAD+. Ubiquinone + NADH + H+ + 4 H+ <=> Ubiquinol + NAD+ + 4 H+ (R11945, EC 7.1.1.2). Catalysed by NADH-quinone oxidoreductase subunit A: Pat9b_2731; NADH-quinone oxidoreductase subunit B: Pat9b_2730; NADH-quinone oxidoreductase subunit E: Pat9b_2728; NADH-quinone oxidoreductase subunit F: Pat9b_2727; NADH-quinone oxidoreductase subunit G: Pat9b_2726; NADH-quinone oxidoreductase subunit H: Pat9b_2725; NADH-quinone oxidoreductase subunit I: Pat9b_2724; NADH-quinone oxidoreductase subunit J: Pat9b_2723; NADH-quinone oxidoreductase subunit K: Pat9b_2722; NADH-quinone oxidoreductase subunit L: Pat9b_2721; NADH-quinone oxidoreductase subunit M: Pat9b_2720; NADH-quinone oxidoreductase subunit N: Pat9b_2719; NADH-quinone oxidoreductase subunit C/D: Pat9b_2729.
D-Ribose 5-phosphate <=> 5-Phospho-alpha-D-ribose 1-diphosphate. ATP + D-Ribose 5-phosphate <=> AMP + 5-Phospho-alpha-D-ribose 1-diphosphate (R01049, EC 2.7.6.1). Catalysed by ribose-phosphate pyrophosphokinase: Pat9b_2350.
2-Oxoadipate <=> Glutaryl-CoA. 2-Oxoadipate + CoA + NAD+ <=> Glutaryl-CoA + CO2 + NADH + H+ (R01933, EC 1.2.1.-). Catalysed by dihydrolipoyl dehydrogenase: Pat9b_0690; 2-oxoglutarate dehydrogenase E2 component (dihydrolipoamide succinyltransferase): Pat9b_1116.
3-Dehydroshikimate <=> 3,4-Dihydroxybenzoate. 3-Dehydroshikimate <=> 3,4-Dihydroxybenzoate + H2O (R01627, EC 4.2.1.118). Catalysed by 3-dehydroshikimate dehydratase: Pat9b_2424.
Malonyl-[acyl-carrier protein] + Hexadecanoyl-[acp] <=> 3-Oxostearoyl-[acp]. Hexadecanoyl-[acp] + Malonyl-[acyl-carrier protein] <=> 3-Oxostearoyl-[acp] + Acyl-carrier protein + CO2 (R07762, EC 2.3.1.179, 2.3.1.41). Catalysed by 3-oxoacyl-[acyl-carrier-protein] synthase I: Pat9b_2776; 3-oxoacyl-[acyl-carrier-protein] synthase II: Pat9b_1484, Pat9b_5881.
3-Oxostearoyl-[acp] <=> (3R)-3-Hydroxyoctadecanoyl-[acyl-carrier protein]. 3-Oxostearoyl-[acp] + NADPH + H+ <=> (3R)-3-Hydroxyoctadecanoyl-[acyl-carrier protein] + NADP+ (R07763, EC 1.1.1.100). Catalysed by 3-oxoacyl-[acyl-carrier protein] reductase: Pat9b_0515, Pat9b_1482, Pat9b_1568, Pat9b_1700, Pat9b_1844, Pat9b_2945, Pat9b_3484, Pat9b_4658, Pat9b_5550, Pat9b_5632, Pat9b_5633.
(3R)-3-Hydroxyoctadecanoyl-[acyl-carrier protein] <=> (2E)-Octadecenoyl-[acp]. (3R)-3-Hydroxyoctadecanoyl-[acyl-carrier protein] <=> (2E)-Octadecenoyl-[acp] + H2O (R07764, EC 2.3.1.-, 4.2.1.-). Catalysed by 3-hydroxyacyl-[acyl-carrier-protein] dehydratase: Pat9b_0761, Pat9b_4804.
(2E)-Octadecenoyl-[acp] <=> Octadecanoyl-[acyl-carrier protein]. (2E)-Octadecenoyl-[acp] + NADH + H+ <=> Octadecanoyl-[acyl-carrier protein] + NAD+ (R07765, EC 1.3.1.9). Catalysed by enoyl-[acyl-carrier protein] reductase I: Pat9b_2054.
Octanoic acid <=> [Lipoyl-carrier protein E2]-N6-octanoyl-L-lysine. ATP + Octanoic acid + Lipoyl-carrier protein E2 <=> [Lipoyl-carrier protein E2]-N6-octanoyl-L-lysine + AMP + Diphosphate (R12429, EC 6.3.1.20). Catalysed by lipoate---protein ligase: Pat9b_1868.
Retinol <=> Retinal. Retinol + NAD+ <=> Retinal + NADH + H+ (R02124, EC 1.1.1.1). Catalysed by S-(hydroxymethyl)glutathione dehydrogenase / alcohol dehydrogenase: Pat9b_2644; alcohol dehydrogenase, propanol-preferring: Pat9b_0932.
Links beta-Carotene and Zeaxanthin. beta-Carotene + 4 Reduced ferredoxin + 2 H+ + 2 Oxygen <=> Zeaxanthin + 4 Oxidized ferredoxin + 2 H2O (R09747, EC 1.14.15.24). Catalysed by beta-carotene 3-hydroxylase: Pat9b_5262.
CoA <=> Acyl-carrier protein. CoA + Apo-[acyl-carrier protein] <=> Adenosine 3',5'-bisphosphate + Acyl-carrier protein (R01625, EC 2.7.8.7). Catalysed by holo-[acyl-carrier protein] synthase: Pat9b_1699, Pat9b_2969; enterobactin synthetase component D / holo-[acyl-carrier protein] synthase: Pat9b_2686.
Acyl-carrier protein <=> Pantetheine 4'-phosphate. Acyl-carrier protein + H2O <=> Pantetheine 4'-phosphate + Apo-[acyl-carrier protein] (R01623, EC 3.1.4.14). Catalysed by acyl carrier protein phosphodiesterase: Pat9b_0909.
Pantetheine 4'-phosphate <=> Dephospho-CoA. Dephospho-CoA + H2O <=> Pantetheine 4'-phosphate + AMP (R03036, EC 3.6.1.9). Catalysed by nucleoside triphosphate diphosphatase: Pat9b_3094.
(S)-3-Hydroxybutanoyl-CoA <=> (R)-3-Hydroxybutanoyl-CoA (R03276, EC 5.1.2.3). Catalysed by 3-hydroxyacyl-CoA dehydrogenase / enoyl-CoA hydratase / 3-hydroxybutyryl-CoA epimerase: Pat9b_2786; 3-hydroxyacyl-CoA dehydrogenase / enoyl-CoA hydratase / 3-hydroxybutyryl-CoA epimerase / enoyl-CoA isomerase: Pat9b_0194.
3-Oxopropanoate <=> beta-Alanine. beta-Alanine + 2-Oxoglutarate <=> 3-Oxopropanoate + L-Glutamate (R00908, EC 2.6.1.19). Catalysed by 4-aminobutyrate aminotransferase: Pat9b_2743, Pat9b_4519; 4-aminobutyrate aminotransferase / (S)-3-amino-2-methylpropionate transaminase / 5-aminovalerate transaminase: Pat9b_2476.
Propanoyl-CoA <=> Propanoyl phosphate. Propanoyl-CoA + Orthophosphate <=> Propanoyl phosphate + CoA (R00921, EC 2.3.1.8). Catalysed by phosphate acetyltransferase: Pat9b_2740.
Propanoyl-CoA <=> 2-Methylacetoacetyl-CoA. Propanoyl-CoA + Acetyl-CoA <=> CoA + 2-Methylacetoacetyl-CoA (R00927, EC 2.3.1.16). Catalysed by acetyl-CoA acyltransferase: Pat9b_0193, Pat9b_2787.
2,5-Dichloro-4-oxohex-2-enedioate <=> 2,5-Dichloro-carboxymethylenebut-2-en-4-olide. 2,5-Dichloro-carboxymethylenebut-2-en-4-olide + H2O <=> 2,5-Dichloro-4-oxohex-2-enedioate (R06835, EC 3.1.1.45). Catalysed by carboxymethylenebutenolidase: Pat9b_0178.
Fumarate <=> L-Aspartate. L-Aspartate <=> Fumarate + Ammonia (R00490, EC 4.3.1.1). Catalysed by aspartate ammonia-lyase: Pat9b_0435.
L-Glutamate <=> L-Glutamine. L-Glutamine + H2O <=> L-Glutamate + Ammonia (R00256, EC 3.5.1.2, 6.3.5.5). Catalysed by glutaminase: Pat9b_5237; carbamoyl-phosphate synthase large subunit: Pat9b_0628; carbamoyl-phosphate synthase small subunit: Pat9b_0627.
2-Oxoglutaramate <=> 2-Oxoglutarate. 2-Oxoglutaramate + H2O <=> 2-Oxoglutarate + Ammonia (R00269, EC 3.5.1.3). Catalysed by omega-amidase: Pat9b_0807.
L-Glutamate <=> D-Glutamate (R00260, EC 5.1.1.3). Catalysed by glutamate racemase: Pat9b_3844.
2-Oxoglutarate <=> L-Glutamate. 2 L-Glutamate + NADP+ <=> L-Glutamine + 2-Oxoglutarate + NADPH + H+ (R00114, EC 1.4.1.13). Catalysed by glutamate synthase (NADPH) large chain: Pat9b_0454.
L-Glutamate <=> (S)-1-Pyrroline-5-carboxylate. (S)-1-Pyrroline-5-carboxylate + NAD+ + 2 H2O <=> L-Glutamate + NADH + H+ (R00707, EC 1.2.1.88). Catalysed by RHH-type transcriptional regulator, proline utilization regulon repressor / proline dehydrogenase / delta 1-pyrroline-5-carboxylate dehydrogenase: Pat9b_2361.
2-Oxoglutarate <=> L-Glutamate. L-Glutamate + NAD+ + H2O <=> 2-Oxoglutarate + Ammonia + NADH + H+ (R00243, EC 1.4.1.3). Catalysed by glutamate dehydrogenase (NAD(P)+): Pat9b_5491.
2-Hydroxy-3-oxopropanoate <=> 2-Dehydro-3-deoxy-D-glucarate. 2-Hydroxy-3-oxopropanoate + Pyruvate <=> 2-Dehydro-3-deoxy-D-glucarate (R03277, EC 4.1.2.20). Catalysed by 2-dehydro-3-deoxyglucarate aldolase: Pat9b_3100.
Glyoxylate <=> Glycolate. Glycolate + NADP+ <=> Glyoxylate + NADPH + H+ (R00465, EC 1.1.1.79). Catalysed by glyoxylate/hydroxypyruvate/2-ketogluconate reductase: Pat9b_0021; glyoxylate/hydroxypyruvate reductase: Pat9b_1558, Pat9b_2478.
(4R)-4-Hydroxy-2-oxoglutarate <=> L-erythro-4-Hydroxyglutamate. L-erythro-4-Hydroxyglutamate + 2-Oxoglutarate <=> (4R)-4-Hydroxy-2-oxoglutarate + L-Glutamate (R05052, EC 2.6.1.1). Catalysed by aspartate aminotransferase: Pat9b_0400, Pat9b_5560, Pat9b_5653, Pat9b_5718; aspartate aminotransferase: Pat9b_1346.
L-erythro-4-Hydroxyglutamate <=> L-1-Pyrroline-3-hydroxy-5-carboxylate. L-1-Pyrroline-3-hydroxy-5-carboxylate + NAD+ + 2 H2O <=> L-erythro-4-Hydroxyglutamate + NADH + H+ (R04444, EC 1.2.1.88). Catalysed by RHH-type transcriptional regulator, proline utilization regulon repressor / proline dehydrogenase / delta 1-pyrroline-5-carboxylate dehydrogenase: Pat9b_2361.
L-erythro-4-Hydroxyglutamate <=> L-1-Pyrroline-3-hydroxy-5-carboxylate. L-1-Pyrroline-3-hydroxy-5-carboxylate + NADP+ + 2 H2O <=> L-erythro-4-Hydroxyglutamate + NADPH + H+ (R04445, EC 1.2.1.88). Catalysed by RHH-type transcriptional regulator, proline utilization regulon repressor / proline dehydrogenase / delta 1-pyrroline-5-carboxylate dehydrogenase: Pat9b_2361.
L-erythro-4-Hydroxyglutamate <=> L-4-Hydroxyglutamate semialdehyde. L-erythro-4-Hydroxyglutamate + NADH + H+ <=> L-4-Hydroxyglutamate semialdehyde + NAD+ + H2O (R05051, EC 1.2.1.88). Catalysed by RHH-type transcriptional regulator, proline utilization regulon repressor / proline dehydrogenase / delta 1-pyrroline-5-carboxylate dehydrogenase: Pat9b_2361.
(4R)-4-Hydroxy-2-oxoglutarate <=> L-erythro-4-Hydroxyglutamate. D-Aspartate + (4R)-4-Hydroxy-2-oxoglutarate <=> Oxaloacetate + L-erythro-4-Hydroxyglutamate (R05053, EC 2.6.1.21). Catalysed by D-alanine transaminase: Pat9b_4334.
Glycolaldehyde <=> Glycolate. Glycolaldehyde + NAD+ + H2O <=> Glycolate + NADH + H+ (R01333, EC 1.2.1.21). Catalysed by lactaldehyde dehydrogenase / glycolaldehyde dehydrogenase: Pat9b_1992.
Pyridoxine <=> Pyridoxine phosphate. ATP + Pyridoxine <=> ADP + Pyridoxine phosphate (R01909, EC 2.7.1.35). Catalysed by pyridoxine kinase: Pat9b_1720.
Pyridoxine <=> Pyridoxine phosphate. Pyridoxine + Orthophosphate <=> Pyridoxine phosphate + H2O (R01911, EC 3.1.3.74). Catalysed by sugar-phosphatase / pyridoxal phosphatase: Pat9b_0173.
Hydroxypyruvate <=> 2-Hydroxy-3-oxopropanoate (R01394, EC 5.3.1.22). Catalysed by hydroxypyruvate isomerase: Pat9b_0382, Pat9b_4213.
Glycine <=> L-2-Amino-3-oxobutanoic acid. Acetyl-CoA + Glycine <=> CoA + L-2-Amino-3-oxobutanoic acid (R00371, EC 2.3.1.29). Catalysed by glycine C-acetyltransferase: Pat9b_3896.
Glycine <=> L-Threonine. L-Threonine <=> Glycine + Acetaldehyde (R00751, EC 4.1.2.48). Catalysed by threonine aldolase: Pat9b_1304.
L-Threonine <=> L-2-Amino-3-oxobutanoic acid. L-Threonine + NAD+ <=> L-2-Amino-3-oxobutanoic acid + NADH + H+ (R01465, EC 1.1.1.103). Catalysed by threonine 3-dehydrogenase: Pat9b_3897.
Ammonia <=> Hydroxylamine. Ammonia + NAD+ + H2O <=> Hydroxylamine + NADH + H+ (R00143, EC 1.7.99.1). Catalysed by hydroxylamine reductase: Pat9b_5800.
Carbamoyl phosphate + Oxamate <=> Oxalureate. Carbamoyl phosphate + Oxamate <=> Orthophosphate + Oxalureate (R02937, EC 2.1.3.5). Catalysed by oxamate carbamoyltransferase: Pat9b_0795.
alpha-Aminopropiononitrile <=> Alanine. alpha-Aminopropiononitrile + 2 H2O <=> Alanine + Ammonia (R03542, EC 3.5.5.1). Catalysed by nitrilase: Pat9b_1901, Pat9b_4185, Pat9b_4815.
gamma-Amino-gamma-cyanobutanoate <=> Glutamate. gamma-Amino-gamma-cyanobutanoate + 2 H2O <=> Glutamate + Ammonia (R01887, EC 3.5.5.1). Catalysed by nitrilase: Pat9b_1901, Pat9b_4185, Pat9b_4815.
Acetate <=> Acetyl adenylate. ATP + Acetate <=> Diphosphate + Acetyl adenylate (R00316, EC 6.2.1.1). Catalysed by acetyl-CoA synthetase: Pat9b_0328.
Acetyl adenylate <=> Acetyl-CoA. Acetyl adenylate + CoA <=> AMP + Acetyl-CoA (R00236, EC 6.2.1.1). Catalysed by acetyl-CoA synthetase: Pat9b_0328.
Acetaldehyde <=> Acetate. Acetaldehyde + NAD+ + H2O <=> Acetate + NADH + H+ (R00710, EC 1.2.1.3). Catalysed by aldehyde dehydrogenase (NAD+): Pat9b_1863, Pat9b_2487.
Acetaldehyde <=> Acetate. Acetaldehyde + NADP+ + H2O <=> Acetate + NADPH + H+ (R00711, EC 1.2.1.-). Catalysed by aldehyde dehydrogenase: Pat9b_0931, Pat9b_1565.
Methylphosphonate <=> alpha-D-Ribose 1-methylphosphonate 5-triphosphate. ATP + Methylphosphonate <=> alpha-D-Ribose 1-methylphosphonate 5-triphosphate + Adenine (R10185, EC 2.7.8.37). Catalysed by alpha-D-ribose 1-methylphosphonate 5-triphosphate synthase subunit PhnL: Pat9b_2463; alpha-D-ribose 1-methylphosphonate 5-triphosphate synthase subunit PhnI: Pat9b_2466; alpha-D-ribose 1-methylphosphonate 5-triphosphate synthase subunit PhnH: Pat9b_2467; alpha-D-ribose 1-methylphosphonate 5-triphosphate synthase subunit PhnG: Pat9b_2468.
alpha-D-Ribose 1-methylphosphonate 5-triphosphate <=> alpha-D-Ribose 1-methylphosphonate 5-phosphate. alpha-D-Ribose 1-methylphosphonate 5-triphosphate + H2O <=> alpha-D-Ribose 1-methylphosphonate 5-phosphate + Diphosphate (R10186, EC 3.6.1.63). Catalysed by alpha-D-ribose 1-methylphosphonate 5-triphosphate diphosphatase: Pat9b_2462.
alpha-D-Ribose 1-methylphosphonate 5-phosphate <=> alpha-D-Ribose 1,2-cyclic phosphate 5-phosphate. alpha-D-Ribose 1-methylphosphonate 5-phosphate + S-Adenosyl-L-methionine + Reduced acceptor <=> alpha-D-Ribose 1,2-cyclic phosphate 5-phosphate + Methane + L-Methionine + 5'-Deoxyadenosine + Acceptor (R10204, EC 4.7.1.1). Catalysed by alpha-D-ribose 1-methylphosphonate 5-phosphate C-P lyase: Pat9b_2465.
D-Ribose 1,5-bisphosphate <=> 5-Phospho-alpha-D-ribose 1-diphosphate. D-Ribose 1,5-bisphosphate + ATP <=> 5-Phospho-alpha-D-ribose 1-diphosphate + ADP (R06836, EC 2.7.4.23). Catalysed by ribose 1,5-bisphosphokinase: Pat9b_2461.
Methylglyoxal <=> Pyruvate. Methylglyoxal + NAD+ + H2O <=> Pyruvate + NADH + H+ (R00203, EC 1.2.1.22). Catalysed by lactaldehyde dehydrogenase / glycolaldehyde dehydrogenase: Pat9b_1992.
Acetyl phosphate <=> Acetate. Acetyl phosphate + H2O <=> Acetate + Orthophosphate (R00317, EC 3.6.1.7). Catalysed by acylphosphatase: Pat9b_1381.
Pyruvate <=> Acetyl-CoA. Acetyl-CoA + Formate <=> CoA + Pyruvate (R00212, EC 2.3.1.54). Catalysed by formate C-acetyltransferase: Pat9b_1323.
Pyruvate <=> (R)-Lactate. (R)-Lactate + NAD+ <=> Pyruvate + NADH + H+ (R00704, EC 1.1.1.28). Catalysed by D-lactate dehydrogenase (quinone): Pat9b_1192, Pat9b_1794; D-lactate dehydrogenase: Pat9b_2025.
Pyruvate <=> L-Cysteine. L-Cysteine + H2O <=> Hydrogen sulfide + Pyruvate + Ammonia (R00782, EC 4.4.1.13, 4.4.1.28). Catalysed by cysteine-S-conjugate beta-lyase: Pat9b_3362; cysteine-S-conjugate beta-lyase: Pat9b_1756, Pat9b_2323; L-cysteine desulfidase: Pat9b_0953.
L-Cystine <=> Thiocysteine. L-Cystine + H2O <=> Pyruvate + Ammonia + Thiocysteine (R02408, EC 4.4.1.13). Catalysed by cysteine-S-conjugate beta-lyase: Pat9b_3362; cysteine-S-conjugate beta-lyase: Pat9b_1756, Pat9b_2323.
L-Cysteate <=> 3-Sulfopyruvate. L-Cysteate + 2-Oxoglutarate <=> 3-Sulfopyruvate + L-Glutamate (R02433, EC 2.6.1.1). Catalysed by aspartate aminotransferase: Pat9b_0400, Pat9b_5560, Pat9b_5653, Pat9b_5718; aspartate aminotransferase: Pat9b_1346.
L-Cysteate <=> Pyruvate. L-Cysteate + H2O <=> Pyruvate + HSO3- + Ammonia (R07634, EC 4.4.1.25). Catalysed by L-cysteate sulfo-lyase: Pat9b_5047.
Pyruvate <=> D-Alanine. D-Alanine + 2-Oxoglutarate <=> Pyruvate + D-Glutamate (R01148, EC 2.6.1.21). Catalysed by D-alanine transaminase: Pat9b_4334.
D-Alanine <=> D-Alanyl-D-alanine. ATP + 2 D-Alanine <=> ADP + Orthophosphate + D-Alanyl-D-alanine (R01150, EC 6.3.2.4). Catalysed by D-alanine-D-alanine ligase: Pat9b_0666, Pat9b_3469.
Pyruvate <=> D-Alanine. D-Amino acid + Pyruvate <=> 2-Oxo acid + D-Alanine (R01344, EC 2.6.1.21). Catalysed by D-alanine transaminase: Pat9b_4334.
Pyruvate <=> Mercaptopyruvate. Mercaptopyruvate + Thioredoxin <=> Hydrogen sulfide + Pyruvate + Thioredoxin disulfide (R03105, EC 2.8.1.2). Catalysed by thiosulfate/3-mercaptopyruvate sulfurtransferase: Pat9b_2934, Pat9b_5045.
L-Cysteine <=> D-Cysteine (R00903, EC 5.1.1.10). Catalysed by amino-acid racemase: Pat9b_5153.
